A KEGG organism pathway
Organism: Lactobacillus johnsonii N6.2 (Prokaryotes > Bacteria > Bacilli > Lactobacillus)
Genes are placed on KEGG's reference pathway by orthology. The organism may not use every step.

[Reaction sequence 1]
Step 1: D-Fructose 6-phosphate => D-Glucosamine 6-phosphate. L-Glutamine + D-Fructose 6-phosphate <=> L-Glutamate + D-Glucosamine 6-phosphate (R00768, EC 2.6.1.16). Catalysed by glutamine---fructose-6-phosphate transaminase (isomerizing): T285_03395.
Step 2: D-Glucosamine 6-phosphate => alpha-D-Glucosamine 1-phosphate. alpha-D-Glucosamine 1-phosphate <=> D-Glucosamine 6-phosphate (R02060, EC 5.4.2.10). Catalysed by phosphoglucosamine mutase: glmM (T285_06295).
Step 3: alpha-D-Glucosamine 1-phosphate => N-Acetyl-alpha-D-glucosamine 1-phosphate. Acetyl-CoA + alpha-D-Glucosamine 1-phosphate <=> CoA + N-Acetyl-alpha-D-glucosamine 1-phosphate (R05332, EC 2.3.1.157). Catalysed by bifunctional UDP-N-acetylglucosamine pyrophosphorylase / glucosamine-1-phosphate N-acetyltransferase: glmU (T285_01160).
Step 4: N-Acetyl-alpha-D-glucosamine 1-phosphate => UDP-N-acetyl-alpha-D-glucosamine. UTP + N-Acetyl-alpha-D-glucosamine 1-phosphate <=> Diphosphate + UDP-N-acetyl-alpha-D-glucosamine (R00416, EC 2.7.7.23). Catalysed by bifunctional UDP-N-acetylglucosamine pyrophosphorylase / glucosamine-1-phosphate N-acetyltransferase: glmU.
Step 5: UDP-N-acetyl-alpha-D-glucosamine => UDP-N-acetyl-3-(1-carboxyvinyl)-D-glucosamine. Phosphoenolpyruvate + UDP-N-acetyl-alpha-D-glucosamine <=> UDP-N-acetyl-3-(1-carboxyvinyl)-D-glucosamine + Orthophosphate (R00660, EC 2.5.1.7). Catalysed by UDP-N-acetylglucosamine 1-carboxyvinyltransferase: T285_01240.
Step 6: UDP-N-acetyl-3-(1-carboxyvinyl)-D-glucosamine => UDP-N-acetylmuramate. UDP-N-acetylmuramate + NAD+ <=> UDP-N-acetyl-3-(1-carboxyvinyl)-D-glucosamine + NADH + H+ (R03191, EC 1.3.1.98). Catalysed by UDP-N-acetylmuramate dehydrogenase: murB (T285_06330). Alternatively: UDP-N-acetylmuramate + NADP+ <=> UDP-N-acetyl-3-(1-carboxyvinyl)-D-glucosamine + NADPH + H+ (R03192, EC 1.3.1.98). Catalysed by UDP-N-acetylmuramate dehydrogenase: murB.

[Reaction sequence 2]
Step 1: D-Glucose 1-phosphate => dTDP-glucose. dTTP + D-Glucose 1-phosphate <=> Diphosphate + dTDP-glucose (R02328, EC 2.7.7.24). Catalysed by glucose-1-phosphate thymidylyltransferase: T285_05535.
Step 2: dTDP-glucose => dTDP-4-oxo-6-deoxy-D-glucose. dTDP-glucose <=> dTDP-4-oxo-6-deoxy-D-glucose + H2O (R06513, EC 4.2.1.46). Catalysed by dTDP-glucose 4,6-dehydratase: T285_05540.
Step 3: dTDP-4-oxo-6-deoxy-D-glucose <=> dTDP-4-dehydro-beta-L-rhamnose (R06514, EC 5.1.3.13). Catalysed by dTDP-4-dehydrorhamnose 3,5-epimerase: T285_05530.
Step 4: dTDP-4-dehydro-beta-L-rhamnose => dTDP-L-rhamnose. dTDP-L-rhamnose + NADP+ <=> dTDP-4-dehydro-beta-L-rhamnose + NADPH + H+ (R02777, EC 1.1.1.133). Catalysed by dTDP-4-dehydrorhamnose reductase: T285_05525.

[Reaction sequence 3]
Step 1: alpha-D-Galactose => alpha-D-Galactose 1-phosphate. ATP + alpha-D-Galactose <=> ADP + alpha-D-Galactose 1-phosphate (R01092, EC 2.7.1.6). Catalysed by galactokinase: T285_06505.
Step 2: alpha-D-Galactose 1-phosphate => UDP-alpha-D-galactose. UDP-glucose + alpha-D-Galactose 1-phosphate <=> D-Glucose 1-phosphate + UDP-alpha-D-galactose (R00955, EC 2.7.7.12). Catalysed by UDPglucose--hexose-1-phosphate uridylyltransferase: T285_06500.

[Reaction sequence 4 (genes listed for only part of it)]
Step 1: alpha-D-Glucose => alpha-D-Glucose 6-phosphate. Reaction R01786 or R02189. No gene is listed for this step.
Step 2: alpha-D-Glucose 6-phosphate => D-Glucose 1-phosphate. D-Glucose 1-phosphate <=> alpha-D-Glucose 6-phosphate (R00959, EC 5.4.2.2). Catalysed by phosphoglucomutase: T285_06490.
Step 3: D-Glucose 1-phosphate => UDP-glucose. UTP + D-Glucose 1-phosphate <=> Diphosphate + UDP-glucose (R00289, EC 2.7.7.9). Catalysed by UTP--glucose-1-phosphate uridylyltransferase: T285_03275.

[Further reactions]
  D-Fructose 6-phosphate <=> D-Mannose 6-phosphate. D-Mannose 6-phosphate <=> D-Fructose 6-phosphate (R00772, EC 5.3.1.8). Catalysed by mannose-6-phosphate isomerase: T285_06180.
  UDP-glucose => UDP-glucuronate. UDP-glucose + H2O + 2 NAD+ <=> UDP-glucuronate + 2 NADH + 2 H+ (R00286, EC 1.1.1.22). Catalysed by UDPglucose 6-dehydrogenase: T285_05560.
  UDP-N-acetyl-alpha-D-glucosamine <=> UDP-N-acetyl-D-mannosamine (R00420, EC 5.1.3.14). Catalysed by UDP-N-acetylglucosamine 2-epimerase (non-hydrolysing): T285_03250.
  UDP-glucose <=> UDP-alpha-D-galactose (R00291, EC 5.1.3.2). Catalysed by UDP-glucose 4-epimerase: T285_06535, T285_07565.
  alpha-D-Glucose 6-phosphate <=> D-Fructose 6-phosphate (R13199, EC 5.3.1.9). Catalysed by glucose-6-phosphate isomerase: pgi (T285_06150).
  D-Fructose => D-Fructose 6-phosphate. ATP + D-Fructose <=> ADP + D-Fructose 6-phosphate (R00760, EC 2.7.1.4). Catalysed by fructokinase: T285_00070.

This pathway is Biosynthesis of nucleotide sugars - Lactobacillus johnsonii N6.2.
KEGG pathway ljn01250
Class: Pathway map

[Modules complete in this genome]
  UDP-Gal biosynthesis, Gal => UDP-Gal (M00554)
  dTDP-L-Rha biosynthesis, Glc-1P => dTDP-L-Rha (M00793)
  UDP-GlcNAc biosynthesis, prokaryotes, Fru-6P => UDP-GlcNAc (M00909)
  UDP-MurNAc biosynthesis, Fru-6P => UDP-MurNAc (M00995)
